One subsystem of bsubtilis (hollowjellyfish0405/GEM-Analysis-gapseq-AlphaGEM-Zebrafish), a genome-scale metabolic model of an organism or community that the file does not name: 10 reactions and 5 genes.

1. Adenine aminohydrolase, EC 3.5.4.2
   H2O + H+ + Adenine → NH3 + HYXN  (cytosol)
   Genes: sp_O34909_O34909 or sp_P39761_P39761

2. IMP:diphosphate phospho-D-ribosyltransferase, EC 2.4.2.8
   PRPP + HYXN → PPi + H+ + IMP  (cytosol)
   Genes: sp_P37472_P37472

3. AMP:diphosphate phospho-D-ribosyltransferase, EC 2.4.2.7
   PRPP + Adenine → PPi + H+ + AMP  (cytosol)
   Genes: sp_O34443_O34443 or sp_P37472_P37472

4. GMP:diphosphate 5-phospho-alpha-D-ribosyltransferase, EC 2.4.2.22
   PRPP + Guanine → PPi + H+ + GMP  (cytosol)
   Genes: sp_O34443_O34443 or sp_P37472_P37472 or sp_P42085_P42085

5. XMP:pyrophosphate phosphoribosyltransferase, EC 2.4.2.22
   PRPP + XAN → PPi + H+ + XMP  (cytosol)
   Genes: sp_P37472_P37472 or sp_P42085_P42085

6. 1-(5'-Phosphoribosyl)-5-amino-4-imidazolecarboxamide:pyrophosphate phosphoribosyltransferase, EC 2.4.2.7
   PRPP + 5-Amino-4-imidazolecarboxyamide → PPi + H+ + AICAR  (cytosol)
   Genes: sp_O34443_O34443

7. adenine phosphoribosyltransferase, EC 2.4.2.7
   PPi + H+ + AICAR ⇌ PRPP + C04051  (cytosol)
   Genes: sp_O34443_O34443

8. 6-thioinosine 5'-monophosphate:diphosphate phospho-D-ribosyltransferase, EC 2.4.2.8
   PRPP + Mercaptopurine ⇌ PPi + 6-Thioinosine 5'-monophosphate  (cytosol)
   Genes: sp_P37472_P37472

9. 6-methylthiopurine 5'-monophosphate ribonucleotide:diphosphate phospho-D-ribosyltransferase, EC 2.4.2.8
   PRPP + 6-Methylmercaptopurine → PPi + 6-Methylthioinosine-5'-monophosphate  (cytosol)
   Genes: sp_P37472_P37472

10. 6-thioguanosine monophosphate:diphosphate phospho-D-ribosyltransferase, EC 2.4.2.8
   PRPP + Thioguanine ⇌ PPi + 6-Thioguanosine monophosphate  (cytosol)
   Genes: sp_P37472_P37472

Subsystem: adenine salvage